Butanoate metabolism in Lactobacillus paracasei LC2W
Subsystem of AGORA2 Lactobacillus paracasei LC2W, a genome-scale metabolic model of Lactobacillus paracasei LC2W, version 2.01. It holds 4 reactions and 6 genes.
Reactions are grouped by the subsystem they have in other AGORA2 strains.

- (S)-2-Acetolactate + proton → (R)-Acetoin + Carbon dioxide in the cytoplasm. acetolactate decarboxylase (EC 4.1.1.5), encoded by WP_012491716.1 or LC2W_RS09775.
- (R)-3-hydroxybutyrate + Nicotinamide adenine dinucleotide ⇌ Acetoacetate + proton + Nicotinamide adenine dinucleotide - reduced in the cytoplasm. (R)-3-Hydroxybutanoate:NAD+ oxidoreductase (EC 1.1.1.30), encoded by WP_003576757.1.
- ATP + Butyrate ⇌ ADP + Butanoyl phosphate in the cytoplasm. Butyrate kinase, reversible (EC 2.7.2.7), encoded by WP_003565506.1 or LC2W_RS07875.
- Water + Nicotinamide adenine dinucleotide + Succinic semialdehyde ⇌ 2 proton + Nicotinamide adenine dinucleotide - reduced + Succinate in the cytoplasm. succinate-semialdehyde dehydrogenase (NAD), reversible (EC 1.2.1.16, 1.2.1.24), encoded by LC2W_RS11720.